Path2Models BMID000000141123: Ascorbate and aldarate metabolism
Organism: Geobacillus sp. (strain C56-T3)
4 reactions and 16 genes.
The model assigns no subsystems; reactions are grouped by the KEGG pathway of their KEGG reaction, so a group may be only a fragment of its pathway. Arrows are two-way because the pipeline did not curate directions.

1. L-ribulose-5-phosphate 4-epimerase (MNXR4588_i), EC 5.1.3.4
   D-xylulose 5-phosphate(2-) <=> L-ribulose 5-phosphate(2-)  (intracellular)
   Genes: GC56T3_1621 or MetaCyc_GI2V_1698_MONOMER

2. 2,5-dioxopentanoate:NADP+ 5-oxidoreductase (MNXR5727_i), EC 1.2.1.-, 1.2.1.26, 1.2.1.3
   H2O + NADP(+) + 2,5-dioxopentanoate <=> 2 H(+) + 2-oxoglutarate + NADPH  (intracellular)
   Genes: GC56T3_0175 or GC56T3_0427 or GC56T3_1548 or GC56T3_2046 or GC56T3_2131 or GC56T3_2813 or GC56T3_3211

3. UDP-glucose:NAD+ 6-oxidoreductase (MNXR24865_i), EC 1.1.1.22
   H2O + UDP-D-glucose(2-) + 2 NAD(+) <=> 3 H(+) + 2 NADH(2-) + UDP-alpha-D-glucuronate(3-)  (intracellular)
   Genes: GC56T3_2704 or GC56T3_3257 or GC56T3_3298 or MetaCyc_GI2V_2796_MONOMER or MetaCyc_GI2V_3294_MONOMER or MetaCyc_GI2V_3375_MONOMER or MetaCyc_GI2V_3416_MONOMER

4. D-Glucuronolactone:NAD+ oxidoreductase (MNXR31570_i), EC 1.2.1.3
   3 H(+) + NADH(2-) + D-glucarate <=> D-glucurono-6,3-lactone + 2 H2O + NAD(+)  (intracellular)
   Genes: GC56T3_0175 or GC56T3_0427 or GC56T3_1548 or GC56T3_2046 or GC56T3_2131 or GC56T3_2813 or GC56T3_3211

Genes: GC56T3_1621, MetaCyc_GI2V_1698_MONOMER, GC56T3_2704, GC56T3_3257, GC56T3_3298, MetaCyc_GI2V_2796_MONOMER, MetaCyc_GI2V_3294_MONOMER, MetaCyc_GI2V_3375_MONOMER, MetaCyc_GI2V_3416_MONOMER, GC56T3_0175, GC56T3_0427, GC56T3_1548, GC56T3_2046, GC56T3_2131, GC56T3_2813, GC56T3_3211